Reactions with no subsystem in Saccharomyces cerevisiae S288C (part 12 of 12)
Subsystem of yeast_7.6_KEGG-gene2 (Jimmy-INL/cell_cycle-metabolism_model_yeast), a genome-scale metabolic model of Saccharomyces cerevisiae S288C. It holds 2251 reactions and 700 genes.

2017. PE phospholipase A2 (1-16:0, 2-18:1), lipid particle
   H2O + phosphatidylethanolamine (1-16:0, 2-18:1) → H+ + oleate + 1-acylglycerophosphoethanolamine (16:0)  (lipid particle)
   Genes: TGL4

2018. lysoPE (1-16:1) oleoyl-CoA acyltransferase, lipid particle
   oleoyl-CoA + 1-acylglycerophosphoethanolamine (16:1) → CoA + phosphatidylethanolamine (1-16:1, 2-18:1)  (lipid particle)
   Genes: TGL3

2019. PE phospholipase A2 (1-16:1, 2-18:1), lipid particle
   H2O + phosphatidylethanolamine (1-16:1, 2-18:1) → H+ + oleate + 1-acylglycerophosphoethanolamine (16:1)  (lipid particle)
   Genes: TGL4

2020. lysoPE (1-18:0) oleoyl-CoA acyltransferase, lipid particle
   oleoyl-CoA + 1-acylglycerophosphoethanolamine (18:0) → CoA + phosphatidylethanolamine (1-18:0, 2-18:1)  (lipid particle)
   Genes: TGL3

2021. PE phospholipase A2 (1-18:0, 2-18:1), lipid particle
   H2O + phosphatidylethanolamine (1-18:0, 2-18:1) → H+ + oleate + 1-acylglycerophosphoethanolamine (18:0)  (lipid particle)
   Genes: TGL4

2022. lysoPE (1-18:1) oleoyl-CoA acyltransferase, lipid particle
   oleoyl-CoA + 1-acylglycerophosphoethanolamine (18:1) → CoA + phosphatidylethanolamine (1-18:1, 2-18:1)  (lipid particle)
   Genes: TGL3

2023. PE phospholipase A2 (1-18:1, 2-18:1), lipid particle
   H2O + phosphatidylethanolamine (1-18:1, 2-18:1) → H+ + oleate + 1-acylglycerophosphoethanolamine (18:1)  (lipid particle)
   Genes: TGL4

2024. DAG lipase (1-16:0, 2-16:1), lipid particle
   diglyceride (1-16:0, 2-16:1) + H2O → H+ + palmitoleate + 1-monoglyceride (16:0)  (lipid particle)
   Genes: TGL3

2025. ergosteryl ester hydrolase (18:1), lipid particle
   H2O + ergosteryl oleate → ergosterol + H+ + oleate  (lipid particle)
   Genes: TGL1 or YEH1

2026. episteryl ester hydrolase (16:1), lipid particle
   H2O + episteryl palmitoleate → H+ + palmitoleate + episterol  (lipid particle)
   Genes: YEH1

2027. episteryl ester hydrolase (18:1), lipid particle
   H2O + episteryl oleate → H+ + oleate + episterol  (lipid particle)
   Genes: YEH1

2028. fecosteryl ester hydrolase (16:1), lipid particle
   H2O + fecosteryl palmitoleate → fecosterol + H+ + palmitoleate  (lipid particle)
   Genes: YEH1

2029. fecosteryl ester hydrolase (18:1), lipid particle
   H2O + fecosteryl oleate → fecosterol + H+ + oleate  (lipid particle)
   Genes: YEH1

2030. lanosteryl ester hydrolase (16:1), lipid particle
   H2O + lanosteryl palmitoleate → H+ + palmitoleate + lanosterol  (lipid particle)
   Genes: YEH1

2031. lanosteryl ester hydrolase (18:1), lipid particle
   H2O + lanosteryl oleate → H+ + oleate + lanosterol  (lipid particle)
   Genes: YEH1

2032. zymosteryl ester hydrolase (16:1), lipid particle
   H2O + zymosteryl palmitoleate → H+ + zymosterol + palmitoleate  (lipid particle)
   Genes: YEH1

2033. zymosteryl ester hydrolase (18:1), lipid particle
   H2O + zymosteryl oleate → H+ + zymosterol + oleate  (lipid particle)
   Genes: YEH1

2034. zymosteryl ester hydrolase (16:1), cell envelope
   H2O + zymosteryl palmitoleate → H+ + zymosterol + palmitoleate  (cell envelope)
   Genes: YEH2

2035. zymosteryl ester hydrolase (18:1), cell envelope
   H2O + zymosteryl oleate → H+ + zymosterol + oleate  (cell envelope)
   Genes: YEH2

2036. DAG lipase (1-16:0, 2-18:1), mitochondrion
   H2O + diglyceride (1-16:0, 2-18:1) → H+ + 1-monoglyceride (16:0) + oleate  (mitochondrion)
   Genes: TGL2

2037. DAG lipase (1-16:1, 2-18:1), mitochondrion
   H2O + diglyceride (1-16:1, 2-18:1) → H+ + oleate + 1-monoglyceride (16:1)  (mitochondrion)
   Genes: TGL2

2038. DAG lipase (1-18:0, 2-18:1), mitochondrion
   H2O + diglyceride (1-18:0, 2-18:1) → H+ + oleate + 1-monoglyceride (18:0)  (mitochondrion)
   Genes: TGL2

2039. DAG lipase (1-18:1, 2-18:1), mitochondrion
   H2O + diglyceride (1-18:1, 2-18:1) → H+ + oleate + 1-monoglyceride (18:1)  (mitochondrion)
   Genes: TGL2

2040. PC phospholipase A2 (1-16:0, 2-16:1), lipid particle
   H2O + phosphatidylcholine (1-16:0, 2-16:1) → H+ + palmitoleate + 1-acylglycerophosphocholine (16:0)  (lipid particle)
   Genes: TGL4

2041. PC phospholipase A2 (1-16:1, 2-16:1), lipid particle
   H2O + phosphatidylcholine (1-16:1, 2-16:1) → H+ + palmitoleate + 1-acylglycerophosphocholine (16:1)  (lipid particle)
   Genes: TGL4

2042. PC phospholipase A2 (1-18:0, 2-16:1), lipid particle
   H2O + phosphatidylcholine (1-18:0, 2-16:1) → H+ + palmitoleate + 1-acylglycerophosphocholine (18:0)  (lipid particle)
   Genes: TGL4

2043. PC phospholipase A2 (1-18:1, 2-16:1), lipid particle
   H2O + phosphatidylcholine (1-18:1, 2-16:1) → H+ + palmitoleate + 1-acylglycerophosphocholine (18:1)  (lipid particle)
   Genes: TGL4

2044. PC phospholipase A2 (1-16:0, 2-18:1), lipid particle
   H2O + phosphatidylcholine (1-16:0, 2-18:1) → H+ + oleate + 1-acylglycerophosphocholine (16:0)  (lipid particle)
   Genes: TGL4

2045. PC phospholipase A2 (1-16:1, 2-18:1), lipid particle
   H2O + phosphatidylcholine (1-16:1, 2-18:1) → H+ + oleate + 1-acylglycerophosphocholine (16:1)  (lipid particle)
   Genes: TGL4

2046. PC phospholipase A2 (1-18:0, 2-18:1), lipid particle
   H2O + phosphatidylcholine (1-18:0, 2-18:1) → H+ + oleate + 1-acylglycerophosphocholine (18:0)  (lipid particle)
   Genes: TGL4

2047. PC phospholipase A2 (1-18:1, 2-18:1), lipid particle
   H2O + phosphatidylcholine (1-18:1, 2-18:1) → H+ + oleate + 1-acylglycerophosphocholine (18:1)  (lipid particle)
   Genes: TGL4

2048. PE phospholipase A2 (1-16:0, 2-16:1), lipid particle
   H2O + phosphatidylethanolamine (1-16:0, 2-16:1) → H+ + palmitoleate + 1-acylglycerophosphoethanolamine (16:0)  (lipid particle)
   Genes: TGL4

2049. PE phospholipase A2 (1-16:1, 2-16:1), lipid particle
   H2O + phosphatidylethanolamine (1-16:1, 2-16:1) → H+ + palmitoleate + 1-acylglycerophosphoethanolamine (16:1)  (lipid particle)
   Genes: TGL4

2050. PE phospholipase A2 (1-18:0, 2-16:1), lipid particle
   H2O + phosphatidylethanolamine (1-18:0, 2-16:1) → H+ + palmitoleate + 1-acylglycerophosphoethanolamine (18:0)  (lipid particle)
   Genes: TGL4

2051. PE phospholipase A2 (1-18:1, 2-16:1), lipid particle
   H2O + phosphatidylethanolamine (1-18:1, 2-16:1) → H+ + palmitoleate + 1-acylglycerophosphoethanolamine (18:1)  (lipid particle)
   Genes: TGL4

2052. raffinose invertase
   raffinose → D-fructose + melibiose  (extracellular)
   Genes: HIS6

2053. isa IPC
   inositol-P-ceramide B' (C24) → 0.96 inositol-P-ceramide  (Golgi)

2054. isa complex sphingolipid
   inositol-P-ceramide → 0.806452 complex sphingolipid  (Golgi)

2055. isa IPC
   inositol-P-ceramide B' (C26) → inositol-P-ceramide  (Golgi)

2056. isa IPC
   inositol-P-ceramide C (C24) → 0.96 inositol-P-ceramide  (Golgi)

2057. isa IPC
   inositol-P-ceramide C (C26) → inositol-P-ceramide  (Golgi)

2058. isa IPC
   inositol-P-ceramide A (C24) → 0.96 inositol-P-ceramide  (Golgi)

2059. isa IPC
   inositol-P-ceramide A (C26) → inositol-P-ceramide  (Golgi)

2060. isa IPC
   inositol-P-ceramide B (C24) → 0.96 inositol-P-ceramide  (Golgi)

2061. isa IPC
   inositol-P-ceramide B (C26) → inositol-P-ceramide  (Golgi)

2062. isa IPC
   inositol-P-ceramide D (C24) → 0.96 inositol-P-ceramide  (Golgi)

2063. isa IPC
   inositol-P-ceramide D (C26) → inositol-P-ceramide  (Golgi)

2064. isa IPC
   inositol-P-ceramide B' (C24) → 0.96 inositol-P-ceramide  (endoplasmic reticulum)

2065. isa IPC
   inositol-P-ceramide B' (C26) → inositol-P-ceramide  (endoplasmic reticulum)

2066. isa IPC
   inositol-P-ceramide C (C24) → 0.96 inositol-P-ceramide  (endoplasmic reticulum)

2067. isa IPC
   inositol-P-ceramide C (C26) → inositol-P-ceramide  (endoplasmic reticulum)

2068. isa IPC
   inositol-P-ceramide A (C24) → 0.96 inositol-P-ceramide  (endoplasmic reticulum)

2069. isa IPC
   inositol-P-ceramide A (C26) → inositol-P-ceramide  (endoplasmic reticulum)

2070. isa IPC
   inositol-P-ceramide B (C24) → 0.96 inositol-P-ceramide  (endoplasmic reticulum)

2071. isa IPC
   inositol-P-ceramide B (C26) → inositol-P-ceramide  (endoplasmic reticulum)

2072. isa IPC
   inositol-P-ceramide D (C24) → 0.96 inositol-P-ceramide  (endoplasmic reticulum)

2073. isa IPC
   inositol-P-ceramide D (C26) → inositol-P-ceramide  (endoplasmic reticulum)

2074. isa IPC
   inositol-P-ceramide B' (C24) → 0.96 inositol-P-ceramide  (mitochondrion)

2075. isa complex sphingolipid
   inositol-P-ceramide → 0.806452 complex sphingolipid  (mitochondrion)

2076. isa IPC
   inositol-P-ceramide B' (C26) → inositol-P-ceramide  (mitochondrion)

2077. isa IPC
   inositol-P-ceramide C (C24) → 0.96 inositol-P-ceramide  (mitochondrion)

2078. isa IPC
   inositol-P-ceramide C (C26) → inositol-P-ceramide  (mitochondrion)

2079. isa IPC
   inositol-P-ceramide A (C24) → 0.96 inositol-P-ceramide  (mitochondrion)

2080. isa IPC
   inositol-P-ceramide A (C26) → inositol-P-ceramide  (mitochondrion)

2081. isa IPC
   inositol-P-ceramide B (C24) → 0.96 inositol-P-ceramide  (mitochondrion)

2082. isa IPC
   inositol-P-ceramide B (C26) → inositol-P-ceramide  (mitochondrion)

2083. isa IPC
   inositol-P-ceramide D (C24) → 0.96 inositol-P-ceramide  (mitochondrion)

2084. isa IPC
   inositol-P-ceramide D (C26) → inositol-P-ceramide  (mitochondrion)

2085. isa M(IP)2C
   inositol phosphomannosylinositol phosphoceramide A (C24) → 0.967742 inositol phosphomannosylinositol phosphoceramide  (Golgi)

2086. isa complex sphingolipid
   inositol phosphomannosylinositol phosphoceramide → complex sphingolipid  (Golgi)

2087. isa M(IP)2C
   inositol phosphomannosylinositol phosphoceramide A (C26) → inositol phosphomannosylinositol phosphoceramide  (Golgi)

2088. isa M(IP)2C
   inositol phosphomannosylinositol phosphoceramide B' (C24) → 0.967742 inositol phosphomannosylinositol phosphoceramide  (Golgi)

2089. isa M(IP)2C
   inositol phosphomannosylinositol phosphoceramide B' (C26) → inositol phosphomannosylinositol phosphoceramide  (Golgi)

2090. isa M(IP)2C
   inositol phosphomannosylinositol phosphoceramide B (C24) → 0.967742 inositol phosphomannosylinositol phosphoceramide  (Golgi)

2091. isa M(IP)2C
   inositol phosphomannosylinositol phosphoceramide B (C26) → inositol phosphomannosylinositol phosphoceramide  (Golgi)

2092. isa M(IP)2C
   inositol phosphomannosylinositol phosphoceramide C (C24) → 0.967742 inositol phosphomannosylinositol phosphoceramide  (Golgi)

2093. isa M(IP)2C
   inositol phosphomannosylinositol phosphoceramide C (C26) → inositol phosphomannosylinositol phosphoceramide  (Golgi)

2094. isa M(IP)2C
   inositol phosphomannosylinositol phosphoceramide D (C24) → 0.967742 inositol phosphomannosylinositol phosphoceramide  (Golgi)

2095. isa M(IP)2C
   inositol phosphomannosylinositol phosphoceramide D (C26) → inositol phosphomannosylinositol phosphoceramide  (Golgi)

2096. isa M(IP)2C
   inositol phosphomannosylinositol phosphoceramide A (C24) → 0.967742 inositol phosphomannosylinositol phosphoceramide  (endoplasmic reticulum)

2097. isa M(IP)2C
   inositol phosphomannosylinositol phosphoceramide A (C26) → inositol phosphomannosylinositol phosphoceramide  (endoplasmic reticulum)

2098. isa M(IP)2C
   inositol phosphomannosylinositol phosphoceramide B' (C24) → 0.967742 inositol phosphomannosylinositol phosphoceramide  (endoplasmic reticulum)

2099. isa M(IP)2C
   inositol phosphomannosylinositol phosphoceramide B' (C26) → inositol phosphomannosylinositol phosphoceramide  (endoplasmic reticulum)

2100. isa M(IP)2C
   inositol phosphomannosylinositol phosphoceramide B (C24) → 0.967742 inositol phosphomannosylinositol phosphoceramide  (endoplasmic reticulum)

2101. isa M(IP)2C
   inositol phosphomannosylinositol phosphoceramide B (C26) → inositol phosphomannosylinositol phosphoceramide  (endoplasmic reticulum)

2102. isa M(IP)2C
   inositol phosphomannosylinositol phosphoceramide C (C24) → 0.967742 inositol phosphomannosylinositol phosphoceramide  (endoplasmic reticulum)

2103. isa M(IP)2C
   inositol phosphomannosylinositol phosphoceramide C (C26) → inositol phosphomannosylinositol phosphoceramide  (endoplasmic reticulum)

2104. isa M(IP)2C
   inositol phosphomannosylinositol phosphoceramide D (C24) → 0.967742 inositol phosphomannosylinositol phosphoceramide  (endoplasmic reticulum)

2105. isa M(IP)2C
   inositol phosphomannosylinositol phosphoceramide D (C26) → inositol phosphomannosylinositol phosphoceramide  (endoplasmic reticulum)

2106. isa M(IP)2C
   inositol phosphomannosylinositol phosphoceramide A (C24) → 0.967742 inositol phosphomannosylinositol phosphoceramide  (mitochondrion)

2107. isa complex sphingolipid
   inositol phosphomannosylinositol phosphoceramide → complex sphingolipid  (mitochondrion)

2108. isa M(IP)2C
   inositol phosphomannosylinositol phosphoceramide A (C26) → inositol phosphomannosylinositol phosphoceramide  (mitochondrion)

2109. isa M(IP)2C
   inositol phosphomannosylinositol phosphoceramide B' (C24) → 0.967742 inositol phosphomannosylinositol phosphoceramide  (mitochondrion)

2110. isa M(IP)2C
   inositol phosphomannosylinositol phosphoceramide B' (C26) → inositol phosphomannosylinositol phosphoceramide  (mitochondrion)

2111. isa M(IP)2C
   inositol phosphomannosylinositol phosphoceramide B (C24) → 0.967742 inositol phosphomannosylinositol phosphoceramide  (mitochondrion)

2112. isa M(IP)2C
   inositol phosphomannosylinositol phosphoceramide B (C26) → inositol phosphomannosylinositol phosphoceramide  (mitochondrion)

2113. isa M(IP)2C
   inositol phosphomannosylinositol phosphoceramide C (C24) → 0.967742 inositol phosphomannosylinositol phosphoceramide  (mitochondrion)

2114. isa M(IP)2C
   inositol phosphomannosylinositol phosphoceramide C (C26) → inositol phosphomannosylinositol phosphoceramide  (mitochondrion)

2115. isa M(IP)2C
   inositol phosphomannosylinositol phosphoceramide D (C24) → 0.967742 inositol phosphomannosylinositol phosphoceramide  (mitochondrion)

2116. isa M(IP)2C
   inositol phosphomannosylinositol phosphoceramide D (C26) → inositol phosphomannosylinositol phosphoceramide  (mitochondrion)

2117. isa MIPC
   mannosylinositol phosphorylceramide B' (C24) → 0.964286 mannosylinositol phosphorylceramide  (endoplasmic reticulum)

2118. isa MIPC
   mannosylinositol phosphorylceramide B' (C26) → mannosylinositol phosphorylceramide  (endoplasmic reticulum)

2119. isa MIPC
   mannosylinositol phosphorylceramide C (C24) → 0.964286 mannosylinositol phosphorylceramide  (endoplasmic reticulum)

2120. isa MIPC
   mannosylinositol phosphorylceramide C (C26) → mannosylinositol phosphorylceramide  (endoplasmic reticulum)

2121. isa MIPC
   mannosylinositol phosphorylceramide A (C24) → 0.964286 mannosylinositol phosphorylceramide  (endoplasmic reticulum)

2122. isa MIPC
   mannosylinositol phosphorylceramide A (C26) → mannosylinositol phosphorylceramide  (endoplasmic reticulum)

2123. isa MIPC
   mannosylinositol phosphorylceramide B (C24) → 0.964286 mannosylinositol phosphorylceramide  (endoplasmic reticulum)

2124. isa MIPC
   mannosylinositol phosphorylceramide B (C26) → mannosylinositol phosphorylceramide  (endoplasmic reticulum)

2125. isa MIPC
   mannosylinositol phosphorylceramide D (C24) → 0.964286 mannosylinositol phosphorylceramide  (endoplasmic reticulum)

2126. isa MIPC
   mannosylinositol phosphorylceramide D (C26) → mannosylinositol phosphorylceramide  (endoplasmic reticulum)

2127. isa MIPC
   mannosylinositol phosphorylceramide B' (C24) → 0.964286 mannosylinositol phosphorylceramide  (mitochondrion)

2128. isa complex sphingolipid
   mannosylinositol phosphorylceramide → 0.903226 complex sphingolipid  (mitochondrion)

2129. isa MIPC
   mannosylinositol phosphorylceramide B' (C26) → mannosylinositol phosphorylceramide  (mitochondrion)

2130. isa MIPC
   mannosylinositol phosphorylceramide C (C24) → 0.964286 mannosylinositol phosphorylceramide  (mitochondrion)

2131. isa MIPC
   mannosylinositol phosphorylceramide C (C26) → mannosylinositol phosphorylceramide  (mitochondrion)

2132. isa MIPC
   mannosylinositol phosphorylceramide A (C24) → 0.964286 mannosylinositol phosphorylceramide  (mitochondrion)

2133. isa MIPC
   mannosylinositol phosphorylceramide A (C26) → mannosylinositol phosphorylceramide  (mitochondrion)

2134. isa MIPC
   mannosylinositol phosphorylceramide B (C24) → 0.964286 mannosylinositol phosphorylceramide  (mitochondrion)

2135. isa MIPC
   mannosylinositol phosphorylceramide B (C26) → mannosylinositol phosphorylceramide  (mitochondrion)

2136. isa MIPC
   mannosylinositol phosphorylceramide D (C24) → 0.964286 mannosylinositol phosphorylceramide  (mitochondrion)

2137. isa MIPC
   mannosylinositol phosphorylceramide D (C26) → mannosylinositol phosphorylceramide  (mitochondrion)

2138. isa fatty acid for myristate
   myristate → 0.538462 fatty acid  (cytoplasm)

2139. isa fatty acid for palmitate
   palmitate → 0.615385 fatty acid  (cytoplasm)

2140. isa fatty acid for palmitoleate
   palmitoleate → 0.615385 fatty acid  (cytoplasm)

2141. isa fatty acid for stearate
   stearate → 0.692308 fatty acid  (cytoplasm)

2142. isa fatty acid for oleate
   oleate → 0.692308 fatty acid  (cytoplasm)

2143. 5'-nucleotidase (AMP)
   AMP + H2O → adenosine + phosphate  (cytoplasm)

2144. 5'-nucleotidase (dCMP)
   dCMP + H2O → deoxycytidine + phosphate  (cytoplasm)

2145. deoxycytidine deaminase
   deoxycytidine + H+ + H2O → 2'-deoxyuridine + ammonium  (cytoplasm)
   Genes: CDD1

2146. 5-formyltetrahydrofolate:10-formyltetrahydrofolate isomerase
   5-formyltetrahydrofolic acid + ATP + H2O → 10-formyl-THF + ADP + H+ + phosphate  (cytoplasm)

2147. bicarbonate formation
   CO2 + H2O ⇌ bicarbonate + H+  (mitochondrion)

2148. bicarbonate formation
   CO2 + H2O ⇌ bicarbonate + H+  (nucleus)

2149. bicarbonate formation
   CO2 + H2O ⇌ bicarbonate + H+  (cytoplasm)

2150. bicarbonate formation
   CO2 + H2O ⇌ bicarbonate + H+  (extracellular)

2151. CMP nucleosidase
   CMP + H2O → cytosine + ribose-5-phosphate  (cytoplasm)

2152. cytosine deaminase
   cytosine + H+ + H2O → ammonium + uracil  (cytoplasm)
   Genes: FCY1

2153. cytidylate kinase (CMP)
   ATP + CMP → ADP + CDP  (cytoplasm)

2154. ATP deamination
   ATP + H+ + H2O → ammonium + ITP  (cytoplasm)

2155. nucleoside triphosphatase
   H2O + ITP → H+ + IDP + phosphate  (cytoplasm)
   Genes: YND1

2156. nucleoside diphosphatase
   H2O + IDP → H+ + IMP + phosphate  (cytoplasm)
   Genes: YND1

2157. nucleoside diphosphate kinase
   ATP + IDP → ADP + ITP  (cytoplasm)
   Genes: YNK1

2158. ADP deamination
   ADP + H+ + H2O → ammonium + IDP  (cytoplasm)

2159. fructose-1-phosphate kinase
   ATP + D-fructose 1-phosphate → ADP + D-fructose 1,6-bisphosphate + H+  (cytoplasm)

2160. L-1-pyrroline-3-hydroxy-5-carboxylate spontaneous conversion to L-4-hydroxyglutamate semialdehyde
   1-pyrroline-3-hydroxy-5-carboxylic acid + H+ + H2O → L-4-hydroxyglutamic semialdehyde  (mitochondrion)

2161. glycerol-3-phosphate dehydrogenase (fad)
   FAD + glycerol 3-phosphate → dihydroxyacetone phosphate + FADH2  (mitochondrion)
   Genes: GUT2

2162. glycerol-3-phosphate dehydrogenase (NAD)
   dihydroxyacetone phosphate + H+ + NADH → glycerol 3-phosphate + NAD  (mitochondrion)
   Genes: GPD2

2163. hydrogen peroxide reductase (thioredoxin)
   hydrogen peroxide + TRX1 → 2 H2O + TRX1 disulphide  (mitochondrion)
   Genes: PRX1 and TRX3

2164. thioredoxin reductase (NADPH)
   H+ + NADPH + TRX1 disulphide → NADP(+) + TRX1  (mitochondrion)
   Genes: (TRX3 and TRR2) or (TRX3 and GLR1)

2165. isocitrate dehydrogenase (NADP+), peroxisomal
   isocitrate + NADP(+) → 2-oxoglutarate + CO2 + NADPH  (peroxisome)
   Genes: IDP3

2166. fatty-acid--CoA ligase (hexadecenoate), peroxisome
   ATP + CoA + palmitoleate ⇌ AMP + diphosphate + palmitoleoyl-CoA  (peroxisome)
   Genes: FAA2

2167. peroxisomal acyl-CoA thioesterase (16:1)
   H2O + palmitoleoyl-CoA → CoA + H+ + palmitoleate  (peroxisome)
   Genes: TES1

2168. acyl-CoA oxidase (palmitoleoyl-CoA)
   oxygen + palmitoleoyl-CoA → hydrogen peroxide + trans-2,cis-9-hexadecadienoyl-CoA  (peroxisome)
   Genes: POX1

2169. 2-enoyl-CoA hydratase (3-hydroxy-cis-hexadec-9-enoyl-CoA)
   H2O + trans-2,cis-9-hexadecadienoyl-CoA → (R)-3-hydroxy-cis-hexadec-9-enoyl-CoA  (peroxisome)
   Genes: FOX2

2170. 3-hydroxyacyl-CoA dehydrogenase (3-oxo-cis-hexadec-9-enoyl-CoA)
   NAD + (R)-3-hydroxy-cis-hexadec-9-enoyl-CoA → H+ + NADH + 3-oxo-cis-hexadec-9-enoyl-CoA  (peroxisome)
   Genes: FOX2

2171. acetyl-CoA C-acyltransferase (cis-tetradec-7-enoyl-CoA)
   CoA + 3-oxo-cis-hexadec-9-enoyl-CoA → acetyl-CoA + cis-tetradec-7-enoyl-CoA  (peroxisome)
   Genes: POT1

2172. acyl-CoA oxidase (cis-tetradec-7-enoyl-CoA)
   oxygen + cis-tetradec-7-enoyl-CoA → hydrogen peroxide + trans-2,cis-7-tetradecadienoyl-CoA  (peroxisome)
   Genes: POX1

2173. 2-enoyl-CoA hydratase (3-hydroxy-cis-tetradec-7-enoyl-CoA)
   H2O + trans-2,cis-7-tetradecadienoyl-CoA → (R)-3-hydroxy-cis-tetradec-7-enoyl-CoA  (peroxisome)
   Genes: FOX2

2174. 3-hydroxyacyl-CoA dehydrogenase (3-oxo-cis-tetradec-7-enoyl-CoA)
   NAD + (R)-3-hydroxy-cis-tetradec-7-enoyl-CoA → H+ + NADH + 3-oxo-cis-tetradec-7-enoyl-CoA  (peroxisome)
   Genes: FOX2

2175. acetyl-CoA C-acyltransferase (cis-dodec-5-enoyl-CoA)
   CoA + 3-oxo-cis-tetradec-7-enoyl-CoA → acetyl-CoA + cis-dodec-5-enoyl-CoA  (peroxisome)
   Genes: POT1

2176. acyl-CoA oxidase (cis-dodec-5-enoyl-CoA)
   oxygen + cis-dodec-5-enoyl-CoA → hydrogen peroxide + trans-2,cis-5-dodecadienoyl-CoA  (peroxisome)
   Genes: POX1

2177. 2-enoyl-CoA hydratase (3-hydroxy-cis-dodec-5-enoyl-CoA)
   H2O + trans-2,cis-5-dodecadienoyl-CoA → (R)-3-hydroxy-cis-dodec-5-enoyl-CoA  (peroxisome)
   Genes: FOX2

2178. 3-hydroxyacyl-CoA dehydrogenase (3-oxo-cis-dodec-5-enoyl-CoA)
   NAD + (R)-3-hydroxy-cis-dodec-5-enoyl-CoA → H+ + NADH + 3-oxo-cis-dodec-5-enoyl-CoA  (peroxisome)
   Genes: FOX2

2179. acetyl-CoA C-acyltransferase (cis-dec-3-enoyl-CoA)
   CoA + 3-oxo-cis-dodec-5-enoyl-CoA → acetyl-CoA + cis-dec-3-enoyl-CoA  (peroxisome)
   Genes: POT1

2180. delta3,delta2-enoyl-CoA isomerase (cis-dec-3-enoyl-CoA)
   cis-dec-3-enoyl-CoA → trans-dec-2-enoyl-CoA  (peroxisome)
   Genes: ECI1

2181. delta3,delta2-enoyl-CoA isomerase (trans-2,cis-5-dodecadienoyl-CoA)
   trans-2,cis-5-dodecadienoyl-CoA → trans-3,cis-5-dodecadienoyl-CoA  (peroxisome)
   Genes: ECI1

2182. delta(3,5)-delta(2,4)-dienoyl-CoA isomerase (trans-3,cis-5-dodecadienoyl-CoA)
   trans-3,cis-5-dodecadienoyl-CoA → trans-2,trans-4-dodecadienoyl-CoA  (peroxisome)
   Genes: DCI1

2183. 2,4-dienoyl-CoA reductase (trans-2,trans-4-dodecadienoyl-CoA)
   H+ + NADPH + trans-2,trans-4-dodecadienoyl-CoA → NADP(+) + trans-dodec-3-enoyl-CoA  (peroxisome)
   Genes: SPS19

2184. delta3,delta2-enoyl-CoA isomerase (trans-dodec-3-enoyl-CoA)
   trans-dodec-3-enoyl-CoA → trans-dodec-2-enoyl-CoA  (peroxisome)
   Genes: ECI1

2185. fatty-acid--CoA ligase (octadecenoate), peroxisome
   ATP + CoA + oleate ⇌ AMP + diphosphate + oleoyl-CoA  (peroxisome)
   Genes: FAA2

2186. peroxisomal acyl-CoA thioesterase (18:1)
   H2O + oleoyl-CoA → CoA + H+ + oleate  (peroxisome)
   Genes: TES1

2187. acyl-CoA oxidase (oleoyl-CoA)
   oleoyl-CoA + oxygen → hydrogen peroxide + trans-2,cis-9-octadecadienoyl-CoA  (peroxisome)
   Genes: POX1

2188. 2-enoyl-CoA hydratase (3-hydroxy-cis-octadec-9-enoyl-CoA)
   H2O + trans-2,cis-9-octadecadienoyl-CoA → (R)-3-hydroxy-cis-octadec-9-enoyl-CoA  (peroxisome)
   Genes: FOX2

2189. 3-hydroxyacyl-CoA dehydrogenase (3-oxo-cis-octadec-9-enoyl-CoA)
   NAD + (R)-3-hydroxy-cis-octadec-9-enoyl-CoA → H+ + NADH + 3-oxo-cis-octadec-9-enoyl-CoA  (peroxisome)
   Genes: FOX2

2190. acetyl-CoA C-acyltransferase (cis-hexadec-7-enoyl-CoA)
   CoA + 3-oxo-cis-octadec-9-enoyl-CoA → acetyl-CoA + cis-hexadec-7-enoyl-CoA  (peroxisome)
   Genes: POT1

2191. acyl-CoA oxidase (cis-hexadec-7-enoyl-CoA)
   oxygen + cis-hexadec-7-enoyl-CoA → hydrogen peroxide + trans-2,cis-7-hexadecadienoyl-CoA  (peroxisome)
   Genes: POX1

2192. 2-enoyl-CoA hydratase (3-hydroxy-cis-hexadec-7-enoyl-CoA)
   H2O + trans-2,cis-7-hexadecadienoyl-CoA → (R)-3-hydroxy-cis-hexadec-7-enoyl-CoA  (peroxisome)
   Genes: FOX2

2193. 3-hydroxyacyl-CoA dehydrogenase (3-oxo-cis-hexadec-7-enoyl-CoA)
   NAD + (R)-3-hydroxy-cis-hexadec-7-enoyl-CoA → H+ + NADH + 3-oxo-cis-hexadec-7-enoyl-CoA  (peroxisome)
   Genes: FOX2

2194. acetyl-CoA C-acyltransferase (cis-tetradec-5-enoyl-CoA)
   CoA + 3-oxo-cis-hexadec-7-enoyl-CoA → acetyl-CoA + cis-tetradec-5-enoyl-CoA  (peroxisome)
   Genes: POT1

2195. acyl-CoA oxidase (cis-tetradec-5-enoyl-CoA)
   oxygen + cis-tetradec-5-enoyl-CoA → hydrogen peroxide + trans-2,cis-5-tetradecadienoyl-CoA  (peroxisome)
   Genes: POX1

2196. 2-enoyl-CoA hydratase (3-hydroxy-cis-tetradec-5-enoyl-CoA)
   H2O + trans-2,cis-5-tetradecadienoyl-CoA → (R)-3-hydroxy-cis-tetradec-5-enoyl-CoA  (peroxisome)
   Genes: FOX2

2197. 3-hydroxyacyl-CoA dehydrogenase (3-oxo-cis-tetradec-5-enoyl-CoA)
   NAD + (R)-3-hydroxy-cis-tetradec-5-enoyl-CoA → H+ + NADH + 3-oxo-cis-tetradec-5-enoyl-CoA  (peroxisome)
   Genes: FOX2

2198. acetyl-CoA C-acyltransferase (cis-dodec-3-enoyl-CoA)
   CoA + 3-oxo-cis-tetradec-5-enoyl-CoA → acetyl-CoA + cis-dodec-3-enoyl-CoA  (peroxisome)
   Genes: POT1

2199. delta3,delta2-enoyl-CoA isomerase (cis-dodec-3-enoyl-CoA)
   cis-dodec-3-enoyl-CoA → trans-dodec-2-enoyl-CoA  (peroxisome)
   Genes: ECI1

2200. delta3,delta2-enoyl-CoA isomerase (trans-2,cis-5-tetradecadienoyl-CoA)
   trans-2,cis-5-tetradecadienoyl-CoA → trans-3,cis-5-tetradecadienoyl-CoA  (peroxisome)
   Genes: ECI1

2201. delta(3,5)-delta(2,4)-dienoyl-CoA isomerase (trans-3,cis-5-tetradecadienoyl-CoA)
   trans-3,cis-5-tetradecadienoyl-CoA → trans-2,trans-4-tetradecadienoyl-CoA  (peroxisome)
   Genes: DCI1

2202. 2,4-dienoyl-CoA reductase (trans-2,trans-4-tetradecadienoyl-CoA)
   H+ + NADPH + trans-2,trans-4-tetradecadienoyl-CoA → NADP(+) + trans-tetradec-3-enoyl-CoA  (peroxisome)
   Genes: SPS19

2203. delta3,delta2-enoyl-CoA isomerase (trans-tetradec-3-enoyl-CoA)
   trans-tetradec-3-enoyl-CoA → trans-tetradec-2-enoyl-CoA  (peroxisome)
   Genes: ECI1

2204. PA phosphatase (1-16:0, 2-16:1), vacuolar membrane
   phosphatidate (1-16:0, 2-16:1) + H2O → phosphate + diglyceride (1-16:0, 2-16:1)  (vacuolar membrane)
   Genes: DPP1

2205. PA phosphatase (1-16:0, 2-18:1), vacuolar membrane
   H2O + phosphatidate (1-16:0, 2-18:1) → phosphate + diglyceride (1-16:0, 2-18:1)  (vacuolar membrane)
   Genes: DPP1

2206. PA phosphatase (1-16:1, 2-16:1), vacuolar membrane
   H2O + phosphatidate (1-16:1, 2-16:1) → phosphate + diglyceride (1-16:1, 2-16:1)  (vacuolar membrane)
   Genes: DPP1

2207. PA phosphatase (1-16:1, 2-18:1), vacuolar membrane
   H2O + phosphatidate (1-16:1, 2-18:1) → phosphate + diglyceride (1-16:1, 2-18:1)  (vacuolar membrane)
   Genes: DPP1

2208. PA phosphatase (1-18:0, 2-16:1), vacuolar membrane
   H2O + phosphatidate (1-18:0, 2-16:1) → phosphate + diglyceride (1-18:0, 2-16:1)  (vacuolar membrane)
   Genes: DPP1

2209. PA phosphatase (1-18:0, 2-18:1), vacuolar membrane
   H2O + phosphatidate (1-18:0, 2-18:1) → phosphate + diglyceride (1-18:0, 2-18:1)  (vacuolar membrane)
   Genes: DPP1

2210. PA phosphatase (1-18:1, 2-16:1), vacuolar membrane
   H2O + phosphatidate (1-18:1, 2-16:1) → phosphate + diglyceride (1-18:1, 2-16:1)  (vacuolar membrane)
   Genes: DPP1

2211. PA phosphatase (1-18:1, 2-18:1), vacuolar membrane
   H2O + phosphatidate (1-18:1, 2-18:1) → phosphate + diglyceride (1-18:1, 2-18:1)  (vacuolar membrane)
   Genes: DPP1

2212. PA phosphatase (1-16:0, 2-16:1), Golgi membrane
   phosphatidate (1-16:0, 2-16:1) + H2O → phosphate + diglyceride (1-16:0, 2-16:1)  (Golgi membrane)
   Genes: LPP1

2213. PA phosphatase (1-16:0, 2-18:1), Golgi membrane
   H2O + phosphatidate (1-16:0, 2-18:1) → phosphate + diglyceride (1-16:0, 2-18:1)  (Golgi membrane)
   Genes: LPP1

2214. PA phosphatase (1-16:1, 2-16:1), Golgi membrane
   H2O + phosphatidate (1-16:1, 2-16:1) → phosphate + diglyceride (1-16:1, 2-16:1)  (Golgi membrane)
   Genes: LPP1

2215. PA phosphatase (1-16:1, 2-18:1), Golgi membrane
   H2O + phosphatidate (1-16:1, 2-18:1) → phosphate + diglyceride (1-16:1, 2-18:1)  (Golgi membrane)
   Genes: LPP1

2216. PA phosphatase (1-18:0, 2-16:1), Golgi membrane
   H2O + phosphatidate (1-18:0, 2-16:1) → phosphate + diglyceride (1-18:0, 2-16:1)  (Golgi membrane)
   Genes: LPP1

2217. PA phosphatase (1-18:0, 2-18:1), Golgi membrane
   H2O + phosphatidate (1-18:0, 2-18:1) → phosphate + diglyceride (1-18:0, 2-18:1)  (Golgi membrane)
   Genes: LPP1

2218. PA phosphatase (1-18:1, 2-16:1), Golgi membrane
   H2O + phosphatidate (1-18:1, 2-16:1) → phosphate + diglyceride (1-18:1, 2-16:1)  (Golgi membrane)
   Genes: LPP1

2219. PA phosphatase (1-18:1, 2-18:1), Golgi membrane
   H2O + phosphatidate (1-18:1, 2-18:1) → phosphate + diglyceride (1-18:1, 2-18:1)  (Golgi membrane)
   Genes: LPP1

2220. DGPP phosphatase (1-16:0, 2-16:1), vacuolar membrane
   H2O + 1,2-diacylglycerol 3-diphosphate (1-16:0, 2-16:1) → phosphatidate (1-16:0, 2-16:1) + phosphate + H+  (vacuolar membrane)
   Genes: DPP1

2221. PA kinase (1-16:0, 2-16:1), vacuolar membrane
   phosphatidate (1-16:0, 2-16:1) + ATP ⇌ ADP + 1,2-diacylglycerol 3-diphosphate (1-16:0, 2-16:1)  (vacuolar membrane)

2222. DGPP phosphatase (1-16:1, 2-16:1), vacuolar membrane
   H2O + 1,2-diacylglycerol 3-diphosphate (1-16:1, 2-16:1) → phosphate + phosphatidate (1-16:1, 2-16:1) + H+  (vacuolar membrane)
   Genes: DPP1

2223. PA kinase (1-16:1, 2-16:1), vacuolar membrane
   phosphatidate (1-16:1, 2-16:1) + ATP ⇌ ADP + 1,2-diacylglycerol 3-diphosphate (1-16:1, 2-16:1)  (vacuolar membrane)

2224. DGPP phosphatase (1-18:0, 2-16:1), vacuolar membrane
   H2O + 1,2-diacylglycerol 3-diphosphate (1-18:0, 2-16:1) → phosphate + phosphatidate (1-18:0, 2-16:1) + H+  (vacuolar membrane)
   Genes: DPP1

2225. PA kinase (1-18:0, 2-16:1), vacuolar membrane
   phosphatidate (1-18:0, 2-16:1) + ATP ⇌ ADP + 1,2-diacylglycerol 3-diphosphate (1-18:0, 2-16:1)  (vacuolar membrane)

2226. DGPP phosphatase (1-18:1, 2-16:1), vacuolar membrane
   H2O + 1,2-diacylglycerol 3-diphosphate (1-18:1, 2-16:1) → phosphate + phosphatidate (1-18:1, 2-16:1) + H+  (vacuolar membrane)
   Genes: DPP1

2227. PA kinase (1-18:1, 2-16:1), vacuolar membrane
   phosphatidate (1-18:1, 2-16:1) + ATP ⇌ ADP + 1,2-diacylglycerol 3-diphosphate (1-18:1, 2-16:1)  (vacuolar membrane)

2228. DGPP phosphatase (1-16:0, 2-18:1), vacuolar membrane
   H2O + 1,2-diacylglycerol 3-diphosphate (1-16:0, 2-18:1) → phosphate + phosphatidate (1-16:0, 2-18:1) + H+  (vacuolar membrane)
   Genes: DPP1

2229. PA kinase (1-16:0, 2-18:1), vacuolar membrane
   phosphatidate (1-16:0, 2-18:1) + ATP ⇌ ADP + 1,2-diacylglycerol 3-diphosphate (1-16:0, 2-18:1)  (vacuolar membrane)

2230. DGPP phosphatase (1-16:1, 2-18:1), vacuolar membrane
   H2O + 1,2-diacylglycerol 3-diphosphate (1-16:1, 2-18:1) → phosphate + phosphatidate (1-16:1, 2-18:1) + H+  (vacuolar membrane)
   Genes: DPP1

2231. PA kinase (1-16:1, 2-18:1), vacuolar membrane
   phosphatidate (1-16:1, 2-18:1) + ATP ⇌ ADP + 1,2-diacylglycerol 3-diphosphate (1-16:1, 2-18:1)  (vacuolar membrane)

2232. DGPP phosphatase (1-18:0, 2-18:1), vacuolar membrane
   H2O + 1,2-diacylglycerol 3-diphosphate (1-18:0, 2-18:1) → phosphate + phosphatidate (1-18:0, 2-18:1) + H+  (vacuolar membrane)
   Genes: DPP1

2233. PA kinase (1-18:0, 2-18:1), vacuolar membrane
   phosphatidate (1-18:0, 2-18:1) + ATP ⇌ ADP + 1,2-diacylglycerol 3-diphosphate (1-18:0, 2-18:1)  (vacuolar membrane)

2234. DGPP phosphatase (1-18:1, 2-18:1), vacuolar membrane
   H2O + 1,2-diacylglycerol 3-diphosphate (1-18:1, 2-18:1) → phosphate + phosphatidate (1-18:1, 2-18:1) + H+  (vacuolar membrane)
   Genes: DPP1

2235. PA kinase (1-18:1, 2-18:1), vacuolar membrane
   phosphatidate (1-18:1, 2-18:1) + ATP ⇌ ADP + 1,2-diacylglycerol 3-diphosphate (1-18:1, 2-18:1)  (vacuolar membrane)

2236. DGPP phosphatase (1-16:0, 2-16:1), Golgi membrane
   H2O + 1,2-diacylglycerol 3-diphosphate (1-16:0, 2-16:1) → phosphatidate (1-16:0, 2-16:1) + phosphate + H+  (Golgi membrane)
   Genes: LPP1

2237. PA kinase (1-16:0, 2-16:1), Golgi membrane
   phosphatidate (1-16:0, 2-16:1) + ATP ⇌ ADP + 1,2-diacylglycerol 3-diphosphate (1-16:0, 2-16:1)  (Golgi membrane)

2238. DGPP phosphatase (1-16:1, 2-16:1), Golgi membrane
   H2O + 1,2-diacylglycerol 3-diphosphate (1-16:1, 2-16:1) → phosphate + phosphatidate (1-16:1, 2-16:1) + H+  (Golgi membrane)
   Genes: LPP1

2239. PA kinase (1-16:1, 2-16:1), Golgi membrane
   phosphatidate (1-16:1, 2-16:1) + ATP ⇌ ADP + 1,2-diacylglycerol 3-diphosphate (1-16:1, 2-16:1)  (Golgi membrane)

2240. DGPP phosphatase (1-18:0, 2-16:1), Golgi membrane
   H2O + 1,2-diacylglycerol 3-diphosphate (1-18:0, 2-16:1) → phosphate + phosphatidate (1-18:0, 2-16:1) + H+  (Golgi membrane)
   Genes: LPP1

2241. PA kinase (1-18:0, 2-16:1), Golgi membrane
   phosphatidate (1-18:0, 2-16:1) + ATP ⇌ ADP + 1,2-diacylglycerol 3-diphosphate (1-18:0, 2-16:1)  (Golgi membrane)

2242. DGPP phosphatase (1-18:1, 2-16:1), Golgi membrane
   H2O + 1,2-diacylglycerol 3-diphosphate (1-18:1, 2-16:1) → phosphate + phosphatidate (1-18:1, 2-16:1) + H+  (Golgi membrane)
   Genes: LPP1

2243. PA kinase (1-18:1, 2-16:1), Golgi membrane
   phosphatidate (1-18:1, 2-16:1) + ATP ⇌ ADP + 1,2-diacylglycerol 3-diphosphate (1-18:1, 2-16:1)  (Golgi membrane)

2244. DGPP phosphatase (1-16:0, 2-18:1), Golgi membrane
   H2O + 1,2-diacylglycerol 3-diphosphate (1-16:0, 2-18:1) → phosphate + phosphatidate (1-16:0, 2-18:1) + H+  (Golgi membrane)
   Genes: LPP1

2245. PA kinase (1-16:0, 2-18:1), Golgi membrane
   phosphatidate (1-16:0, 2-18:1) + ATP ⇌ ADP + 1,2-diacylglycerol 3-diphosphate (1-16:0, 2-18:1)  (Golgi membrane)

2246. DGPP phosphatase (1-16:1, 2-18:1), Golgi membrane
   H2O + 1,2-diacylglycerol 3-diphosphate (1-16:1, 2-18:1) → phosphate + phosphatidate (1-16:1, 2-18:1) + H+  (Golgi membrane)
   Genes: LPP1

2247. PA kinase (1-16:1, 2-18:1), Golgi membrane
   phosphatidate (1-16:1, 2-18:1) + ATP ⇌ ADP + 1,2-diacylglycerol 3-diphosphate (1-16:1, 2-18:1)  (Golgi membrane)

2248. DGPP phosphatase (1-18:0, 2-18:1), Golgi membrane
   H2O + 1,2-diacylglycerol 3-diphosphate (1-18:0, 2-18:1) → phosphate + phosphatidate (1-18:0, 2-18:1) + H+  (Golgi membrane)
   Genes: LPP1

2249. PA kinase (1-18:0, 2-18:1), Golgi membrane
   phosphatidate (1-18:0, 2-18:1) + ATP ⇌ ADP + 1,2-diacylglycerol 3-diphosphate (1-18:0, 2-18:1)  (Golgi membrane)

2250. DGPP phosphatase (1-18:1, 2-18:1), Golgi membrane
   H2O + 1,2-diacylglycerol 3-diphosphate (1-18:1, 2-18:1) → phosphate + phosphatidate (1-18:1, 2-18:1) + H+  (Golgi membrane)
   Genes: LPP1

2251. PA kinase (1-18:1, 2-18:1), Golgi membrane
   phosphatidate (1-18:1, 2-18:1) + ATP ⇌ ADP + 1,2-diacylglycerol 3-diphosphate (1-18:1, 2-18:1)  (Golgi membrane)